E3R01 (sirno/niche_expansion_data): Fatty acid synthesis
Organism: an organism or community that the file does not name
14 reactions and 9 genes.
The model file names no subsystems; reactions are grouped by the subsystem or pathway that their identifiers have in BiGG, VMH, KEGG or MetaCyc, so a group may be only a fragment of its pathway.

reaction | equation | compartment | EC | gene rule | PMID
C100SN: Fatty acid biosynthesis (n-C10:0) | Acetoacetyl-ACP + 11 H+ + 3 Malonyl-[acyl-carrier protein] + 8 NADPH => 3 Acyl carrier protein + 3 CO2 + Decanoyl-ACP (n-C10:0ACP) + 4 H2O + 8 NADP+ | cytosol | - | (SEED_fig_6666666_289140_peg_2630 and SEED_fig_6666666_289140_peg_2990 and SEED_fig_6666666_289140_peg_773) or (SEED_fig_6666666_289140_peg_2945 and SEED_fig_6666666_289140_peg_2990 and SEED_fig_6666666_289140_peg_773) | -
FASC120ACP: Fatty acid biosynthesis (n-C12:0) | Decanoyl-ACP (n-C10:0ACP) + 3 H+ + Malonyl-[acyl-carrier protein] + 2 NADPH => Acyl carrier protein + CO2 + Dodecanoyl-ACP (n-C12:0ACP) + H2O + 2 NADP+ | cytosol | - | (SEED_fig_6666666_289140_peg_2630 and SEED_fig_6666666_289140_peg_2990 and SEED_fig_6666666_289140_peg_773) or (SEED_fig_6666666_289140_peg_2945 and SEED_fig_6666666_289140_peg_2990 and SEED_fig_6666666_289140_peg_773) | -
FASC140ACP: Fatty acid biosynthesis (n-C14:0) | Dodecanoyl-ACP (n-C12:0ACP) + 3 H+ + Malonyl-[acyl-carrier protein] + 2 NADPH => Acyl carrier protein + CO2 + H2O + Myristoyl-ACP (n-C14:0ACP) + 2 NADP+ | cytosol | - | (SEED_fig_6666666_289140_peg_2630 and SEED_fig_6666666_289140_peg_2990 and SEED_fig_6666666_289140_peg_773) or (SEED_fig_6666666_289140_peg_2945 and SEED_fig_6666666_289140_peg_2990 and SEED_fig_6666666_289140_peg_773) | -
FASC160ACP: Fatty acid biosynthesis (n-C16:0) | 3 H+ + Malonyl-[acyl-carrier protein] + Myristoyl-ACP (n-C14:0ACP) + 2 NADPH => Acyl carrier protein + CO2 + H2O + 2 NADP+ + Palmitoyl-ACP (n-C16:0ACP) | cytosol | - | (SEED_fig_6666666_289140_peg_2630 and SEED_fig_6666666_289140_peg_2990 and SEED_fig_6666666_289140_peg_773) or (SEED_fig_6666666_289140_peg_2945 and SEED_fig_6666666_289140_peg_2990 and SEED_fig_6666666_289140_peg_773) | -
FASC180ACP: Fatty acid biosynthesis (n-C18:0) | 3 H+ + Malonyl-[acyl-carrier protein] + 2 NADPH + Palmitoyl-ACP (n-C16:0ACP) => Acyl carrier protein + CO2 + H2O + 2 NADP+ + Octadecanoyl-ACP (n-C18:0ACP) | cytosol | - | (SEED_fig_6666666_289140_peg_2630 and SEED_fig_6666666_289140_peg_2990 and SEED_fig_6666666_289140_peg_773) or (SEED_fig_6666666_289140_peg_2945 and SEED_fig_6666666_289140_peg_2990 and SEED_fig_6666666_289140_peg_773) | -
FASC200ACP: Fatty acid biosynthesis (n-C20:0) | 3 H+ + Malonyl-[acyl-carrier protein] + 2 NADPH + Octadecanoyl-ACP (n-C18:0ACP) => Acyl carrier protein + CO2 + H2O + 2 NADP+ + Eicosanoyl-ACP (n-C20:0) | cytosol | - | (SEED_fig_6666666_289140_peg_2630 and SEED_fig_6666666_289140_peg_2990 and SEED_fig_6666666_289140_peg_773) or (SEED_fig_6666666_289140_peg_2945 and SEED_fig_6666666_289140_peg_2990 and SEED_fig_6666666_289140_peg_773) | -
FASC181ACP: Fatty acid biosynthesis (n-C18:1) | 2 H+ + Malonyl-[acyl-carrier protein] + NADPH + Palmitoyl-ACP (n-C16:0ACP) => Acyl carrier protein + CO2 + H2O + NADP+ + Cis-octadec-11-enoyl-[acyl-carrier protein] (n-C18:1) | cytosol | - | (SEED_fig_6666666_289140_peg_2630 and SEED_fig_6666666_289140_peg_2990 and SEED_fig_6666666_289140_peg_773) or (SEED_fig_6666666_289140_peg_2945 and SEED_fig_6666666_289140_peg_2990 and SEED_fig_6666666_289140_peg_773) | -
KAS_HP2: KAS HP2 | 2 H+ + Malonyl-[acyl-carrier protein] + NADPH + Palmitoyl-ACP (n-C16:0ACP) => (R)-3-Hydroxyoctadecanoyl-[acyl-carrier protein] + Acyl carrier protein + CO2 + NADP+ | cytosol | - | (SEED_fig_6666666_289140_peg_2630 and SEED_fig_6666666_289140_peg_2990 and SEED_fig_6666666_289140_peg_773) or (SEED_fig_6666666_289140_peg_2945 and SEED_fig_6666666_289140_peg_2990 and SEED_fig_6666666_289140_peg_773) | -
FASC161ACP: Fatty acid biosynthesis (n-C16:1) | 2 H+ + Malonyl-[acyl-carrier protein] + Myristoyl-ACP (n-C14:0ACP) + NADPH => Acyl carrier protein + CO2 + H2O + Cis-hexadec-9-enoyl-[acyl-carrier protein] (n-C16:1) + NADP+ | cytosol | - | (SEED_fig_6666666_289140_peg_2630 and SEED_fig_6666666_289140_peg_2990 and SEED_fig_6666666_289140_peg_773) or (SEED_fig_6666666_289140_peg_2945 and SEED_fig_6666666_289140_peg_2990 and SEED_fig_6666666_289140_peg_773) | -
KAS_HP: KAS HP | 2 H+ + Malonyl-[acyl-carrier protein] + Myristoyl-ACP (n-C14:0ACP) + NADPH => R-3-hydroxypalmitoyl-[acyl-carrier protein] + Acyl carrier protein + CO2 + NADP+ | cytosol | - | (SEED_fig_6666666_289140_peg_2630 and SEED_fig_6666666_289140_peg_2990 and SEED_fig_6666666_289140_peg_773) or (SEED_fig_6666666_289140_peg_2945 and SEED_fig_6666666_289140_peg_2990 and SEED_fig_6666666_289140_peg_773) | -
FASC141ACP: Fatty acid biosynthesis (n-C14:1) | Dodecanoyl-ACP (n-C12:0ACP) + 2 H+ + Malonyl-[acyl-carrier protein] + NADPH => Acyl carrier protein + CO2 + H2O + NADP+ + Cis-tetradec-7-enoyl-[acyl-carrier protein] (n-C14:1) | cytosol | - | (SEED_fig_6666666_289140_peg_2630 and SEED_fig_6666666_289140_peg_2990 and SEED_fig_6666666_289140_peg_773) or (SEED_fig_6666666_289140_peg_2945 and SEED_fig_6666666_289140_peg_2990 and SEED_fig_6666666_289140_peg_773) | -
KAS13: B-ketoacyl synthetase (octadecanoate) | Acetyl-CoA + 23 H+ + 8 Malonyl-CoA + 16 NADPH => 8 CO2 + 9 CoA + 7 H2O + 16 NADP+ + Octadecanoate (n-C18:0) | cytosol | 2.3.1.41 | (SEED_fig_6666666_289140_peg_129 and SEED_fig_6666666_289140_peg_1483) or (SEED_fig_6666666_289140_peg_129 and SEED_fig_6666666_289140_peg_2021 and SEED_fig_6666666_289140_peg_773) or (SEED_fig_6666666_289140_peg_129 and SEED_fig_6666666_289140_peg_2021 and SEED_fig_6666666_289140_peg_3179 and SEED_fig_6666666_289140_peg_3611 and SEED_fig_6666666_289140_peg_773) | -
KAS17: B-ketoacyl synthetase (n-C18:1) | Acetyl-CoA + 22 H+ + 8 Malonyl-CoA + 15 NADPH => 8 CO2 + 9 CoA + 7 H2O + 15 NADP+ + Octadecenoate (n-C18:1) | cytosol | - | (SEED_fig_6666666_289140_peg_129 and SEED_fig_6666666_289140_peg_1483) or (SEED_fig_6666666_289140_peg_129 and SEED_fig_6666666_289140_peg_2021 and SEED_fig_6666666_289140_peg_773) or (SEED_fig_6666666_289140_peg_129 and SEED_fig_6666666_289140_peg_2021 and SEED_fig_6666666_289140_peg_3179 and SEED_fig_6666666_289140_peg_3611 and SEED_fig_6666666_289140_peg_773) | -
KAS7: B-ketoacyl synthetase (n-C16:1) | Acetyl-CoA + 19 H+ + 7 Malonyl-CoA + 13 NADPH => 7 CO2 + 8 CoA + 6 H2O + Hexadecenoate (n-C16:1) + 13 NADP+ | cytosol | - | (SEED_fig_6666666_289140_peg_129 and SEED_fig_6666666_289140_peg_1483) or (SEED_fig_6666666_289140_peg_129 and SEED_fig_6666666_289140_peg_2021 and SEED_fig_6666666_289140_peg_773) or (SEED_fig_6666666_289140_peg_129 and SEED_fig_6666666_289140_peg_2021 and SEED_fig_6666666_289140_peg_3179 and SEED_fig_6666666_289140_peg_3611 and SEED_fig_6666666_289140_peg_773) | -

Genes: SEED_fig_6666666_289140_peg_2630, SEED_fig_6666666_289140_peg_2990, SEED_fig_6666666_289140_peg_773, SEED_fig_6666666_289140_peg_2945, SEED_fig_6666666_289140_peg_129, SEED_fig_6666666_289140_peg_1483, SEED_fig_6666666_289140_peg_2021, SEED_fig_6666666_289140_peg_3179, SEED_fig_6666666_289140_peg_3611